UREA CYCLE in an organism or community that the file does not name
Subsystem of AUG15_reduced_model_CF_ZeLa_P4_Bio144 (LewisLabUCSD/iCHO3K), a genome-scale metabolic model of an organism or community that the file does not name. It holds 18 reactions and 24 genes.

- l-argininium(1+) + h2o → ornithine + urea ch4n2o in the cytosol. arginase (EC 3.5.3.1), encoded by Arg1 or Arg2.
- proton + ornithine → co2 + putrescine in the cytosol. Ornithine Decarboxylase (EC 4.1.1.17), encoded by Odc1.
- s-adenosylmethioninamine + putrescine ⇌ proton + 5-methylthioadenosine + spermidine in the cytosol. GapFill-R01920 (EC 2.5.1.16), encoded by Srm.
- nicotinamide adenine dinucleotide + spermidine ⇌ proton + nicotinamide adenine dinucleotide - reduced + dehydrospermidine in the cytosol. RE1897 (EC 2.5.1.46), encoded by Dhps.
- dehydrospermidine ⇌ 1 3 diaminopropane c3h12n2 + 1-pyrrolinium in the cytosol. dehydrospermidine:N-4-aminobutylidenetransferase, encoded by Dhps.
- 4-aminobutanal ⇌ h2o + 1-pyrrolinium in the cytosol. 4-Aminobutanal dehydratase (EC 2.6.1.82), no gene assigned.
- s-adenosylmethioninamine + spermidine → proton + 5-methylthioadenosine + spermine c10h30n4 in the cytosol. spermine synthase (EC 2.5.1.16, 2.5.1.22), encoded by Sms or LOC100769680 or LOC100765797 or LOC100769528.
- h2o + co2 ⇌ proton + bicarbonate in the cytosol. HCO3 equilibration reaction (EC 4.2.1.1), encoded by Ca2 or Ca3 or Ca1 or Ca13 or Ca4 or Ca7 or Ca12 or Ca14.
- h2o + co2 ⇌ proton + bicarbonate in the mitochondrion. HCO3 equilibration reaction, mitochondrial (EC 4.2.1.1), encoded by Ca5a or Ca5b.
- 2 proton + nicotinamide adenine dinucleotide - reduced + 1-pyrroline-5-carboxylate → nicotinamide adenine dinucleotide + l-proline in the cytosol. pyrroline-5-carboxylate reductase (EC 1.5.1.2, 1.5.99.8), encoded by Pycr2 or Pycr3.
- o2 + h2o + spermine c10h30n4 → spermine monoaldehyde + hydrogen peroxide + ammonium in the extracellular space. RE0688, encoded by LOC100771382 or LOC100763954 or Aoc3.
- o2 + h2o + spermine monoaldehyde → hydrogen peroxide + ammonium + spermine dialdehyde in the extracellular space. RE0827, encoded by LOC100771382 or LOC100763954 or Aoc3.
- h2o + o2 + spermine(4+) → hydrogen peroxide + ammonium + spermine monoaldehyde in the peroxisome. RE0688, encoded by LOC100763954.
- h2o + o2 + spermine monoaldehyde → hydrogen peroxide + ammonium + spermine dialdehyde in the peroxisome. RE0827, encoded by LOC100763954.
- o2 + h2o + spermidine → hydrogen peroxide + ammonium + spermidine monoaldehyde 2 in the extracellular space. RE0689, encoded by LOC100771382 or LOC100763954 or Aoc3.
- o2 + h2o + spermidine monoaldehyde 2 → hydrogen peroxide + ammonium + spermidine dialdehyde in the extracellular space. RE0690, encoded by LOC100771382 or LOC100763954 or Aoc3.
- o2 + h2o + spermidine → hydrogen peroxide + ammonium + spermidine monoaldehyde 1 in the extracellular space. RE0828, encoded by LOC100771382 or LOC100763954 or Aoc3.
- o2 + h2o + spermidine monoaldehyde 1 → hydrogen peroxide + ammonium + spermidine dialdehyde in the extracellular space. RE3367, encoded by LOC100771382 or LOC100763954.

Genes: Arg1, Arg2, Ca2, Ca3, Ca1, Ca13, Ca4, Ca7, Ca12, Ca14, Ca5a, Ca5b, Odc1, Pycr2, Pycr3, LOC100771382, LOC100763954, Aoc3, Dhps, Srm, Sms, LOC100769680, LOC100765797, LOC100769528